CA (cumbof/muODE): dimethyl sulfide biosynthesis from methionine
Organism: an organism or community that the file does not name
4 reactions and 2 genes.

1. L-methionine methanethiol-lyase (deaminating;2-oxobutanoate-forming), EC 4.4.1.11
   H2O + L-Methionine => NH3 + MTTL + 2-Oxobutyrate  (cytosol)
   Genes: AAVN02000001_1_203 or AAVN02000001_1_414

2. Selenomethionine methanethiol-lyase (deaminating), EC 4.4.1.1, 4.4.1.28
   H2O + Selenomethionine <=> NH3 + 2-Oxobutyrate + Methaneselenol  (cytosol)
   Genes: AAVN02000001_1_203 or AAVN02000001_1_414

3. L-methionine methanethiol-lyase, EC 4.4.1.11
   L-Methionine <=> MTTL + 2-Aminobut-2-enoate  (cytosol)
   Genes: AAVN02000001_1_203 or AAVN02000001_1_414

4. 2-Aminobut-2-enoate aminohydrolase (spontaneous), EC 4.4.1.1, 4.4.1.28
   H2O + 2-Aminobut-2-enoate => NH3 + 2-Oxobutyrate  (cytosol)
   Genes: AAVN02000001_1_203 or AAVN02000001_1_414

Genes: AAVN02000001_1_203, AAVN02000001_1_414